# Metabolic pathways - Erigeron canadensis (horseweed) (part 5 of 13)
KEGG pathway ecad01100
Organism: Erigeron canadensis (horseweed) (Eukaryotes > Plants > Eudicots > Daisy family)
Genes are placed on KEGG's reference pathway by orthology. The organism may not use every step.

Biotin biosynthesis, pimeloyl-ACP/CoA => biotin (module M00123, complete in this genome)
2) New starting compound: Pimeloyl-CoA <=> 8-Amino-7-oxononanoate. Pimeloyl-CoA + L-Alanine <=> 8-Amino-7-oxononanoate + CoA + CO2 (R03210, EC 2.3.1.47). Catalysed by 8-amino-7-oxononanoate synthase: 122589163.
3) 8-Amino-7-oxononanoate <=> 7,8-Diaminononanoate. S-Adenosyl-L-methionine + 8-Amino-7-oxononanoate <=> S-Adenosyl-4-methylthio-2-oxobutanoate + 7,8-Diaminononanoate (R03231, EC 2.6.1.62). Catalysed by bifunctional dethiobiotin synthetase / spermidine---8-amino-7-oxononanoate transaminase: 122601947.
4) 7,8-Diaminononanoate <=> Dethiobiotin. ATP + 7,8-Diaminononanoate + CO2 <=> ADP + Orthophosphate + Dethiobiotin (R03182, EC 6.3.3.3). Catalysed by bifunctional dethiobiotin synthetase / spermidine---8-amino-7-oxononanoate transaminase: 122601947.
5) Dethiobiotin <=> Biotin. Dethiobiotin + Sulfur donor + 2 S-Adenosyl-L-methionine + 2 e- + 2 H+ <=> Biotin + 2 L-Methionine + 2 5'-Deoxyadenosine (R01078, EC 2.8.1.6). Catalysed by biotin synthase: 122603342.

N-glycan precursor trimming (module M00073, complete in this genome)
1) (Glc)3 (GlcNAc)2 (Man)9 (Asn)1 <=> (Glc)2 (GlcNAc)2 (Man)9 (Asn)1. H2O + G00009 <=> beta-D-Glucose + G00171 (R05979, EC 3.2.1.106). Catalysed by mannosyl-oligosaccharide glucosidase: 122578897.
2) (Glc)2 (GlcNAc)2 (Man)9 (Asn)1 <=> (Glc)1 (GlcNAc)2 (Man)9 (Asn)1. H2O + G00171 <=> D-Glucose + G00010 (R05980, EC 3.2.1.207). Catalysed by mannosyl-oligosaccharide alpha-1,3-glucosidase: 122603197.
3) (Glc)1 (GlcNAc)2 (Man)9 (Asn)1 <=> (GlcNAc)2 (Man)9 (Asn)1. H2O + G00010 <=> D-Glucose + G00011 (R05981, EC 3.2.1.207). Catalysed by mannosyl-oligosaccharide alpha-1,3-glucosidase: 122603197.
4) (GlcNAc)2 (Man)9 (Asn)1 <=> (GlcNAc)2 (Man)8 (Asn)1. H2O + G00011 <=> D-Mannose + G10694 (R06722, EC 3.2.1.209). Catalysed by endoplasmic reticulum Man9GlcNAc2 1,2-alpha-mannosidase: 122592643.
5) (GlcNAc)2 (Man)8 (Asn)1 <=> (GlcNAc)2 (Man)5 (Asn)1. G10694 + 3 H2O <=> G00012 + 3 D-Mannose (R12479, EC 3.2.1.113). Catalysed by mannosyl-oligosaccharide alpha-1,2-mannosidase: 122596300.

Glycogen biosynthesis, glucose-1P => glycogen/starch (module M00854, complete in this genome)
1) D-Glucose 1-phosphate <=> UDP-glucose. UTP + D-Glucose 1-phosphate <=> Diphosphate + UDP-glucose (R00289, EC 2.7.7.64, 2.7.7.9). Catalysed by UTP--glucose-1-phosphate uridylyltransferase: 122592285, 122609978; UDP-sugar pyrophosphorylase: 122603150, 122609402; UTP---glucose-1-phosphate uridylyltransferase: 122602809.
2) UDP-glucose <=> Amylose. UDP-glucose + Amylose <=> UDP + Amylose (R00292, EC 2.4.1.242). Catalysed by granule-bound starch synthase: 122590970.
3) From the substrate of step 1: D-Glucose 1-phosphate <=> ADP-glucose. ATP + D-Glucose 1-phosphate <=> Diphosphate + ADP-glucose (R00948, EC 2.7.7.27). Catalysed by glucose-1-phosphate adenylyltransferase: 122579238, 122580435, 122591099, 122599200, 122599211, 122605638.
4) ADP-glucose <=> Amylose. ADP-glucose + Amylose <=> ADP + Amylose (R02421, EC 2.4.1.21, 2.4.1.242). Catalysed by starch synthase: 122581085, 122587157, 122590202, 122591374, 122604991, 122605806; granule-bound starch synthase: 122590970.
5) Amylose <=> Starch (R02110, EC 2.4.1.18). Catalysed by 1,4-alpha-glucan branching enzyme: 122599816, 122602585, 122606898.

Molybdenum cofactor biosynthesis, GTP => molybdenum cofactor (module M00880, complete in this genome)
1) GTP <=> (8S)-3',8-Cyclo-7,8-dihydroguanosine 5'-triphosphate. GTP + S-Adenosyl-L-methionine + Reduced acceptor <=> (8S)-3',8-Cyclo-7,8-dihydroguanosine 5'-triphosphate + 5'-Deoxyadenosine + L-Methionine + Acceptor (R09394, EC 4.1.99.22). Catalysed by GTP 3',8-cyclase: 122595917.
2) (8S)-3',8-Cyclo-7,8-dihydroguanosine 5'-triphosphate <=> Precursor Z. (8S)-3',8-Cyclo-7,8-dihydroguanosine 5'-triphosphate + H2O <=> Precursor Z + Diphosphate (R11372, EC 4.6.1.17). Catalysed by cyclic pyranopterin monophosphate synthase: 122593953.
3) Precursor Z <=> Molybdopterin. Precursor Z + 2 Thiocarboxy-[sulfur-carrier protein] <=> Molybdopterin + 2 Sulfur-carrier protein (R09395, EC 2.8.1.12). Catalysed by molybdopterin synthase catalytic subunit: 122596453.
4) Molybdopterin <=> Adenylated molybdopterin. ATP + Molybdopterin <=> Diphosphate + Adenylated molybdopterin (R09726, EC 2.7.7.75). Catalysed by gephyrin: 122607474.
5) Adenylated molybdopterin <=> Molybdoenzyme molybdenum cofactor. Adenylated molybdopterin + Molybdate <=> Molybdoenzyme molybdenum cofactor + AMP + H2O (R09735, EC 2.10.1.1). Catalysed by gephyrin: 122607474.

Adenine ribonucleotide biosynthesis, IMP => ADP,ATP (module M00049, complete in this genome)
1) IMP <=> N6-(1,2-Dicarboxyethyl)-AMP. GTP + IMP + L-Aspartate <=> GDP + Orthophosphate + N6-(1,2-Dicarboxyethyl)-AMP (R01135, EC 6.3.4.4). Catalysed by adenylosuccinate synthase: 122592416, 122607410.
2) N6-(1,2-Dicarboxyethyl)-AMP <=> AMP. N6-(1,2-Dicarboxyethyl)-AMP <=> Fumarate + AMP (R01083, EC 4.3.2.2). Catalysed by adenylosuccinate lyase: 122589976, 122603275.
3) AMP <=> ADP. ATP + AMP <=> 2 ADP (R00127, EC 2.7.4.3). Catalysed by adenylate kinase: 122578550, 122579783, 122588646, 122589646, 122595908, 122605115, 122606888; adenylate kinase: 122580310.
4) ADP <=> ATP. ATP + NDP <=> ADP + Nucleoside triphosphate (R00331, EC 2.7.4.6). Catalysed by nucleoside-diphosphate kinase: 122589336, 122599442, 122610366.

C1-unit interconversion, prokaryotes (module M00140, complete in this genome)
1) Tetrahydrofolate <=> 5,10-Methylenetetrahydrofolate. Reaction R00945 (122578199, 122586530, 122591317, 122603112, 122603245, 122611255), as in step 6 of module M00532.
2) 5,10-Methylenetetrahydrofolate <=> 5,10-Methenyltetrahydrofolate. 5,10-Methylenetetrahydrofolate + NADP+ <=> 5,10-Methenyltetrahydrofolate + NADPH (R01220, EC 1.5.1.5). Catalysed by methylenetetrahydrofolate dehydrogenase (NADP+) / methenyltetrahydrofolate cyclohydrolase: 122582226, 122590871, 122608005.
3) 5,10-Methenyltetrahydrofolate <=> 10-Formyltetrahydrofolate. 5,10-Methenyltetrahydrofolate + H2O <=> 10-Formyltetrahydrofolate + H+ (R01655, EC 3.5.4.9). Catalysed by methylenetetrahydrofolate dehydrogenase (NADP+) / methenyltetrahydrofolate cyclohydrolase: 122582226, 122590871, 122608005.
4) 10-Formyltetrahydrofolate <=> Tetrahydrofolate. Tetrahydrofolate + Formate + ATP <=> ADP + Orthophosphate + 10-Formyltetrahydrofolate (R00943, EC 6.3.4.3). Catalysed by formate--tetrahydrofolate ligase: 122582057, 122602844.

Abscisic acid biosynthesis, plants, 9'-cis-neoxanthin/9-cis-violaxanthin => abscisic acid (module M00372, complete in this genome)
1) 9'-cis-Neoxanthin <=> Xanthoxin. 9'-cis-Neoxanthin + Oxygen <=> Xanthoxin + C25-Allenic-apo-aldehyde (R06952, EC 1.13.11.51). Catalysed by 9-cis-epoxycarotenoid dioxygenase: 122578151, 122584949, 122584999, 122593174, 122594426, 122595814, 122596373, 122596544, 122599400, 122599932, 122609680.
2) New starting compound: 9-cis-Violaxanthin <=> Xanthoxin. 9-cis-Violaxanthin + Oxygen <=> Xanthoxin + C25-Epoxy-apo-aldehyde (R06953, EC 1.13.11.51). Catalysed by 9-cis-epoxycarotenoid dioxygenase: 122578151, 122584949, 122584999, 122593174, 122594426, 122595814, 122596373, 122596544, 122599400, 122599932, 122609680.
3) Xanthoxin <=> Abscisic aldehyde. Xanthoxin + NAD+ <=> Abscisic aldehyde + NADH + H+ (R06954, EC 1.1.1.288). Catalysed by xanthoxin dehydrogenase: 122603241, 122605147.
4) Abscisic aldehyde <=> Abscisate. Abscisic aldehyde + H2O + Oxygen <=> Abscisate + Hydrogen peroxide (R06957, EC 1.2.3.14). Catalysed by abscisic-aldehyde oxidase: 122585692, 122586809, 122600672.

C4-dicarboxylic acid cycle, NADP - malic enzyme type (module M00172, complete in this genome)
1) Phosphoenolpyruvate <=> Oxaloacetate. Reaction R00345 (122592649, 122596052, 122598452, 122600164, 122600661), as in step 1 of module M00171.
2) Oxaloacetate <=> (S)-Malate. (S)-Malate + NADP+ <=> Oxaloacetate + NADPH + H+ (R00343, EC 1.1.1.82). Catalysed by malate dehydrogenase (NADP+): 122600620.
3) (S)-Malate <=> Pyruvate + CO2. (S)-Malate + NADP+ <=> Pyruvate + CO2 + NADPH + H+ (R00216, EC 1.1.1.40). Catalysed by malate dehydrogenase (oxaloacetate-decarboxylating)(NADP+): 122591053, 122607658, 122608653, 122611056.
4) Pyruvate <=> Phosphoenolpyruvate. Reaction R00206 (122599160), as in step 8 of module M00171.

Glycine cleavage system (module M00621, complete in this genome)
1) Glycine + Lipoylprotein <=> [Protein]-S8-aminomethyldihydrolipoyllysine + CO2 (R03425, EC 1.4.4.2). Catalysed by glycine cleavage system P protein (glycine dehydrogenase): 122578450, 122599260.
2) [Protein]-S8-aminomethyldihydrolipoyllysine + Tetrahydrofolate <=> Dihydrolipoylprotein + 5,10-Methylenetetrahydrofolate + Ammonia (R04125, EC 2.1.2.10). Catalysed by glycine cleavage system T protein (aminomethyltransferase): 122592932.
3) Dihydrolipoylprotein <=> Lipoylprotein. Dihydrolipoylprotein + NAD+ <=> Lipoylprotein + NADH + H+ (R03815, EC 1.8.1.4). Catalysed by dihydrolipoyl dehydrogenase: 122578403, 122595555, 122602394, 122610755.
4) From the substrate of step 2: Glycine + Tetrahydrofolate <=> Ammonia + 5,10-Methylenetetrahydrofolate. Reaction R01221 (122578450, 122599260, 122578403, 122595555, 122602394, 122610755, 122592932, 122604964, 122611206), as in step 10 of module M00532.

Leucine biosynthesis, 2-oxoisovalerate => 2-oxoisocaproate (module M00432, complete in this genome)
1) 3-Methyl-2-oxobutanoic acid + Acetyl-CoA <=> alpha-Isopropylmalate. alpha-Isopropylmalate + CoA <=> Acetyl-CoA + 3-Methyl-2-oxobutanoic acid + H2O (R01213, EC 2.3.3.13). Catalysed by 2-isopropylmalate synthase: 122581143, 122581840, 122581939.
2) alpha-Isopropylmalate => (2R,3S)-3-Isopropylmalate. alpha-Isopropylmalate <=> 2-Isopropylmaleate + H2O (R03968, EC 4.2.1.33). Catalysed by 3-isopropylmalate/(R)-2-methylmalate dehydratase large subunit: 122581122, 122582682; 3-isopropylmalate/(R)-2-methylmalate dehydratase small subunit: 122598886. Then: (2R,3S)-3-Isopropylmalate <=> 2-Isopropylmaleate + H2O (R04001, EC 4.2.1.33). Catalysed by 3-isopropylmalate/(R)-2-methylmalate dehydratase large subunit: 122581122, 122582682; 3-isopropylmalate/(R)-2-methylmalate dehydratase small subunit: 122598886.
3) (2R,3S)-3-Isopropylmalate <=> 4-Methyl-2-oxopentanoate. (2R,3S)-3-Isopropylmalate + NAD+ <=> (2S)-2-Isopropyl-3-oxosuccinate + NADH + H+ (R04426, EC 1.1.1.85). Catalysed by 3-isopropylmalate dehydrogenase: 122590085, 122599252. Then: 4-Methyl-2-oxopentanoate + CO2 <=> (2S)-2-Isopropyl-3-oxosuccinate (R01652). Non-enzymatic.

Fatty acid biosynthesis, initiation (module M00082, complete in this genome)
1) Acetyl-CoA <=> Malonyl-CoA. ATP + Acetyl-CoA + HCO3- <=> ADP + Orthophosphate + Malonyl-CoA (R00742, EC 6.4.1.2). Catalysed by acetyl-CoA carboxylase, biotin carboxylase subunit: 122595067; acetyl-CoA carboxylase carboxyl transferase subunit alpha: 122607477; acetyl-CoA carboxylase carboxyl transferase subunit beta: 122584315, 122584362, 122594557, accD (54108550); acetyl-CoA carboxylase biotin carboxyl carrier protein: 122587042, 122607369; acetyl-CoA carboxylase / biotin carboxylase 1: 122586952, 122591066.
2) Malonyl-CoA <=> Malonyl-[acyl-carrier protein]. Malonyl-CoA + Acyl-carrier protein <=> CoA + Malonyl-[acyl-carrier protein] (R01626, EC 2.3.1.39). Catalysed by [acyl-carrier-protein] S-malonyltransferase: 122582693.
3) From the substrate of step 1: Acetyl-CoA <=> Acetyl-[acyl-carrier protein]. Reaction R01624. No gene is listed for this step.
4) Acetyl-[acyl-carrier protein] + Malonyl-[acyl-carrier protein] <=> Acetoacetyl-[acp]. Reaction R04355 (122582095, 122582675, 122583243, 122587136, 122592740, 122592757, 122596727, 122597866, 122599470, 122601774), as in step 1 of module M00083.
* Alternative to steps 3-4: Acetyl-CoA + Malonyl-[acyl-carrier protein] <=> Acetoacetyl-[acp]. Acetyl-CoA + Malonyl-[acyl-carrier protein] <=> Acetoacetyl-[acp] + CoA + CO2 (R10707, EC 2.3.1.180). Catalysed by 3-oxoacyl-[acyl-carrier-protein] synthase III: 122578317, 122604161.

Triacylglycerol biosynthesis (module M00089, complete in this genome)
1) sn-Glycerol 3-phosphate <=> 1-Acyl-sn-glycerol 3-phosphate. sn-Glycerol 3-phosphate + Acyl-CoA <=> 1-Acyl-sn-glycerol 3-phosphate + CoA (R00851, EC 2.3.1.15). Catalysed by glycerol-3-phosphate O-acyltransferase: 122599448; glycerol-3-phosphate O-acyltransferase 3/4: 122584767, 122593823; glycerol-3-phosphate acyltransferase: 122585933, 122588095, 122588096, 122592635, 122593745, 122596192, 122605361, 122607006, 122607032.
2) 1-Acyl-sn-glycerol 3-phosphate <=> Phosphatidate. Phosphatidate + CoA <=> 1-Acyl-sn-glycerol 3-phosphate + Acyl-CoA (R02241, EC 2.3.1.51). Catalysed by 1-acyl-sn-glycerol-3-phosphate acyltransferase: 122603363; lysocardiolipin and lysophospholipid acyltransferase: 122589407, 122596417, 122607146; lysophospholipid acyltransferase: 122580235, 122580716; lysophosphatidic acid acyltransferase / lysophosphatidylinositol acyltransferase: 122582395, 122604791, 122604792, 122606739; TAG lipase / steryl ester hydrolase / phospholipase A2 / LPA acyltransferase: 122582236, 122594377.
3) Phosphatidate <=> 1,2-Diacyl-sn-glycerol. Phosphatidate + H2O <=> 1,2-Diacyl-sn-glycerol + Orthophosphate (R02239, EC 3.1.3.4). Catalysed by phosphatidate phosphatase LPIN: 122581913, 122586596, 122607891.
4) 1,2-Diacyl-sn-glycerol <=> Triacylglycerol. Triacylglycerol + CoA <=> 1,2-Diacyl-sn-glycerol + Acyl-CoA (R02251, EC 2.3.1.20). Catalysed by diacylglycerol O-acyltransferase 1: 122595669; diacylglycerol O-acyltransferase 2, plant: 122588519, 122605038, 122605961; diacylglycerol O-acyltransferase 3, plant: 122611267; diacylglycerol/phytol O-acyltransferase: 122586580, 122588686, 122603011.

Lipoic acid biosynthesis, plants and bacteria, octanoyl-ACP => dihydrolipoyl-E2/H (module M00881, complete in this genome)
1) Octanoyl-[acp] <=> [Lipoyl-carrier protein E2]-N6-octanoyl-L-lysine. Octanoyl-[acp] + Lipoyl-carrier protein E2 <=> [Lipoyl-carrier protein E2]-N6-octanoyl-L-lysine + Acyl-carrier protein (R12427, EC 2.3.1.181). Catalysed by lipoyl(octanoyl) transferase: 122587330.
2) [Lipoyl-carrier protein E2]-N6-octanoyl-L-lysine <=> Enzyme N6-(dihydrolipoyl)lysine. [Lipoyl-carrier protein E2]-N6-octanoyl-L-lysine + [Fe-S] cluster scaffold protein carrying a [4Fe-4S]2+ cluster + 2 S-Adenosyl-L-methionine + 2 Reduced [2Fe-2S] ferredoxin + 8 H+ <=> Enzyme N6-(dihydrolipoyl)lysine + [Fe-S] cluster scaffold protein + 2 Hydrogen sulfide + 4 Fe2+ + 2 L-Methionine + 2 5'-Deoxyadenosine + 2 Oxidized [2Fe-2S] ferredoxin (R12423, EC 2.8.1.8). Catalysed by lipoyl synthase: 122591353, 122596610.
3) From the substrate of step 1: Octanoyl-[acp] <=> [Glycine cleavage system H]-N6-octanoyl-L-lysine. Octanoyl-[acp] + Glycine cleavage system H <=> [Glycine cleavage system H]-N6-octanoyl-L-lysine + Acyl-carrier protein (R12428, EC 2.3.1.181). Catalysed by lipoyl(octanoyl) transferase: 122587330; lipoyl(octanoyl) transferase 2: 122593039.
4) [Glycine cleavage system H]-N6-octanoyl-L-lysine <=> Dihydrolipoylprotein. [Glycine cleavage system H]-N6-octanoyl-L-lysine + [Fe-S] cluster scaffold protein carrying a [4Fe-4S]2+ cluster + 2 S-Adenosyl-L-methionine + 2 Reduced [2Fe-2S] ferredoxin + 8 H+ <=> Dihydrolipoylprotein + [Fe-S] cluster scaffold protein + 2 Hydrogen sulfide + 4 Fe2+ + 2 L-Methionine + 2 5'-Deoxyadenosine + 2 Oxidized [2Fe-2S] ferredoxin (R12424, EC 2.8.1.8). Catalysed by lipoyl synthase: 122591353, 122596610.

UDP-GlcNAc biosynthesis, eukaryotes, Fru-6P => UDP-GlcNAc (module M00892, complete in this genome)
1) D-Fructose 6-phosphate <=> D-Glucosamine 6-phosphate. L-Glutamine + D-Fructose 6-phosphate <=> L-Glutamate + D-Glucosamine 6-phosphate (R00768, EC 2.6.1.16). Catalysed by glutamine---fructose-6-phosphate transaminase (isomerizing): 122582415.
2) D-Glucosamine 6-phosphate <=> N-Acetyl-D-glucosamine 6-phosphate. Acetyl-CoA + D-Glucosamine 6-phosphate <=> CoA + N-Acetyl-D-glucosamine 6-phosphate (R02058, EC 2.3.1.4). Catalysed by glucosamine-phosphate N-acetyltransferase: 122602371.
3) N-Acetyl-D-glucosamine 6-phosphate <=> N-Acetyl-alpha-D-glucosamine 1-phosphate (R08193, EC 5.4.2.3). Catalysed by phosphoacetylglucosamine mutase: 122585728.
4) N-Acetyl-alpha-D-glucosamine 1-phosphate <=> UDP-N-acetyl-alpha-D-glucosamine. UTP + N-Acetyl-alpha-D-glucosamine 1-phosphate <=> Diphosphate + UDP-N-acetyl-alpha-D-glucosamine (R00416, EC 2.7.7.23). Catalysed by UDP-N-acetylglucosamine/UDP-N-acetylgalactosamine diphosphorylase: 122603320.

Phenylalanine biosynthesis, chorismate => arogenate => phenylalanine (module M00910, complete in this genome)
1) Chorismate <=> Prephenate (R01715, EC 5.4.99.5). Catalysed by chorismate mutase: 122587862, 122605301.
2) Prephenate <=> L-Arogenate. Oxaloacetate + L-Arogenate <=> L-Aspartate + Prephenate (R01731, EC 2.6.1.78). Catalysed by bifunctional aspartate aminotransferase and glutamate/aspartate-prephenate aminotransferase: 122588969, 122589495, 122589687. Alternatively: L-Arogenate + 2-Oxoglutarate <=> Prephenate + L-Glutamate (R07276, EC 2.6.1.79). Catalysed by bifunctional aspartate aminotransferase and glutamate/aspartate-prephenate aminotransferase: 122588969, 122589495, 122589687.
3) L-Arogenate <=> L-Phenylalanine. L-Arogenate <=> L-Phenylalanine + H2O + CO2 (R00691, EC 4.2.1.51, 4.2.1.91). Catalysed by arogenate/prephenate dehydratase: 122579116, 122581270, 122583576, 122587391, 122597028, 122605265, 122605322.

Proline metabolism (module M00972, complete in this genome)
1) L-Ornithine <=> L-Glutamate 5-semialdehyde. L-Ornithine + 2-Oxoglutarate <=> L-Glutamate 5-semialdehyde + L-Glutamate (R00667, EC 2.6.1.13). Catalysed by ornithine--oxo-acid transaminase: 122595599.
2) L-Glutamate 5-semialdehyde <=> (S)-1-Pyrroline-5-carboxylate. L-Glutamate 5-semialdehyde <=> (S)-1-Pyrroline-5-carboxylate + H2O (R03314). Non-enzymatic.
3) (S)-1-Pyrroline-5-carboxylate <=> L-Proline. L-Proline + NAD+ <=> (S)-1-Pyrroline-5-carboxylate + NADH + H+ (R01248, EC 1.5.1.2). Catalysed by pyrroline-5-carboxylate reductase: 122588549. Alternatively: L-Proline + NADP+ <=> (S)-1-Pyrroline-5-carboxylate + NADPH + H+ (R01251, EC 1.5.1.2). Catalysed by pyrroline-5-carboxylate reductase: 122588549.
4) L-Proline <=> (S)-1-Pyrroline-5-carboxylate. L-Proline + Quinone <=> (S)-1-Pyrroline-5-carboxylate + Hydroquinone (R01253, EC 1.5.5.2). Catalysed by proline dehydrogenase: 122578961, 122589898, 122605935.

Thiamine salvage pathway, HMP/HET => TMP (module M00899, complete in this genome)
1) 5-(2-Hydroxyethyl)-4-methylthiazole <=> 4-Methyl-5-(2-phosphooxyethyl)thiazole. ATP + 5-(2-Hydroxyethyl)-4-methylthiazole <=> ADP + 4-Methyl-5-(2-phosphooxyethyl)thiazole (R04448, EC 2.7.1.50). Catalysed by hydroxyethylthiazole kinase: 122583867.
2) New starting compound: 4-Amino-5-hydroxymethyl-2-methylpyrimidine <=> 4-Amino-2-methyl-5-(phosphooxymethyl)pyrimidine. ATP + 4-Amino-5-hydroxymethyl-2-methylpyrimidine <=> ADP + 4-Amino-2-methyl-5-(phosphooxymethyl)pyrimidine (R03471, EC 2.7.1.49). Catalysed by hydroxymethylpyrimidine kinase / phosphomethylpyrimidine kinase / thiamine-phosphate diphosphorylase: 122591198.
3) 4-Amino-2-methyl-5-(phosphooxymethyl)pyrimidine <=> 4-Amino-5-hydroxymethyl-2-methylpyrimidine diphosphate. Reaction R04509 (122591198), as in step 4 of module M00897.
4) 4-Amino-5-hydroxymethyl-2-methylpyrimidine diphosphate + 4-Methyl-5-(2-phosphooxyethyl)thiazole <=> Thiamin monophosphate. 4-Amino-5-hydroxymethyl-2-methylpyrimidine diphosphate + 4-Methyl-5-(2-phosphooxyethyl)thiazole <=> Diphosphate + Thiamin monophosphate (R03223, EC 2.5.1.3). Catalysed by hydroxymethylpyrimidine kinase / phosphomethylpyrimidine kinase / thiamine-phosphate diphosphorylase: 122591198.

Melatonin biosynthesis, plants, tryptophan => serotonin => melatonin (module M00936, complete in this genome)
1) L-Tryptophan <=> Tryptamine. L-Tryptophan <=> Tryptamine + CO2 (R00685, EC 4.1.1.105, 4.1.1.28). Catalysed by aromatic-L-amino-acid/L-tryptophan decarboxylase: 122582179, 122585360.
2) Tryptamine <=> Serotonin. Tryptamine + [Reduced NADPH---hemoprotein reductase] + Oxygen <=> Serotonin + [Oxidized NADPH---hemoprotein reductase] + H2O (R12659, EC 1.14.14.186). Catalysed by tryptamine 5-hydroxylase: 122593154.
3) Serotonin <=> N-Acetylserotonin. Acetyl-CoA + Serotonin <=> CoA + N-Acetylserotonin (R02911, EC 2.3.1.87). Catalysed by aralkylamine N-acetyltransferase: 122582973, 122587407.
4) N-Acetylserotonin <=> Melatonin. S-Adenosyl-L-methionine + N-Acetylserotonin <=> S-Adenosyl-L-homocysteine + Melatonin (R03130, EC 2.1.1.4). Catalysed by caffeic acid 3-O-methyltransferase / acetylserotonin O-methyltransferase / flavone 3'-O-methyltransferase: 122580299, 122584671, 122585007, 122587186, 122603167, 122604332, 122605064, 122605407, 122606653, 122606654, 122606655, 122606657, 122607521; acetylserotonin O-methyltransferase, plant: 122589107, 122589118, 122593947, 122606276, 122606287.

Lutein biosynthesis, plants, lycopene => lutein (module M01040, complete in this genome)
1) Lycopene <=> delta-Carotene (R06963, EC 5.5.1.18). Catalysed by lycopene epsilon-cyclase: 122599521.
2) delta-Carotene <=> alpha-Carotene (R06962, EC 5.5.1.19). Catalysed by lycopene beta-cyclase: 122581440.
3) alpha-Carotene <=> Zeinoxanthin. alpha-Carotene + 2 Reduced ferredoxin + H+ + Oxygen <=> Zeinoxanthin + 2 Oxidized ferredoxin + H2O (R07530, EC 1.14.15.24, 1.14.-.-). Catalysed by beta-carotene 3-hydroxylase: 122587205; beta-ring hydroxylase: 122603146.
4) Zeinoxanthin <=> Lutein. Zeinoxanthin + [Reduced NADPH---hemoprotein reductase] + Oxygen <=> Lutein + [Oxidized NADPH---hemoprotein reductase] + H2O (R07531, EC 1.14.14.158). Catalysed by carotenoid epsilon hydroxylase: 122581976.

Xanthophyll cycle (module M01046, complete in this genome)
1) Violaxanthin <=> Antheraxanthin. Violaxanthin + Ascorbate <=> Antheraxanthin + Dehydroascorbate + H2O (R07178, EC 1.23.5.1). Catalysed by violaxanthin de-epoxidase: 122581672.
2) Antheraxanthin <=> Zeaxanthin. Antheraxanthin + Ascorbate <=> Zeaxanthin + Dehydroascorbate + H2O (R07179, EC 1.23.5.1). Catalysed by violaxanthin de-epoxidase: 122581672.
3) Zeaxanthin <=> Antheraxanthin. Zeaxanthin + 2 Reduced ferredoxin + 2 H+ + Oxygen <=> Antheraxanthin + 2 Oxidized ferredoxin + H2O (R06946, EC 1.14.15.21). Catalysed by zeaxanthin epoxidase: 122593863, 122609961.
4) Antheraxanthin <=> Violaxanthin. Antheraxanthin + 2 Reduced ferredoxin + 2 H+ + Oxygen <=> Violaxanthin + 2 Oxidized ferredoxin + H2O (R06947, EC 1.14.15.21). Catalysed by zeaxanthin epoxidase: 122593863, 122609961.

Zeaxanthin biosynthesis, lycopene => beta-carotene => zeaxanthin (module M01045, complete in this genome)
1) Lycopene <=> gamma-Carotene (R05341, EC 5.5.1.19). Catalysed by lycopene beta-cyclase: 122581440.
2) gamma-Carotene <=> beta-Carotene (R03824, EC 5.5.1.19). Catalysed by lycopene beta-cyclase: 122581440.
3) beta-Carotene => beta-Cryptoxanthin. beta-Carotene + 2 Reduced ferredoxin + H+ + Oxygen <=> beta-Cryptoxanthin + 2 Oxidized ferredoxin + H2O (R07558, EC 1.14.15.24, 1.14.-.-). Catalysed by beta-carotene 3-hydroxylase: 122587205; beta-ring hydroxylase: 122603146.
4) beta-Cryptoxanthin => Zeaxanthin. beta-Cryptoxanthin + 2 Reduced ferredoxin + H+ + Oxygen <=> Zeaxanthin + 2 Oxidized ferredoxin + H2O (R07559, EC 1.14.15.24, 1.14.-.-). Catalysed by beta-carotene 3-hydroxylase: 122587205; beta-ring hydroxylase: 122603146.

Serine biosynthesis, glycerate-3P => serine (module M00020, complete in this genome)
1) 3-Phospho-D-glycerate <=> 3-Phosphonooxypyruvate. 3-Phospho-D-glycerate + NAD+ <=> 3-Phosphonooxypyruvate + NADH + H+ (R01513, EC 1.1.1.95). Catalysed by D-3-phosphoglycerate dehydrogenase / 2-oxoglutarate reductase: 122592994, 122595435.
2) 3-Phosphonooxypyruvate <=> O-Phospho-L-serine. O-Phospho-L-serine + 2-Oxoglutarate <=> 3-Phosphonooxypyruvate + L-Glutamate (R04173, EC 2.6.1.52). Catalysed by phosphoserine aminotransferase: 122585623.
3) O-Phospho-L-serine <=> L-Serine. O-Phospho-L-serine + H2O <=> L-Serine + Orthophosphate (R00582, EC 3.1.3.3). Catalysed by phosphoserine phosphatase: 122589058.

GABA (gamma-Aminobutyrate) shunt (module M00027, complete in this genome)
1) L-Glutamate <=> 4-Aminobutanoate. L-Glutamate <=> 4-Aminobutanoate + CO2 (R00261, EC 4.1.1.15). Catalysed by glutamate decarboxylase: 122603422, 122605190.
2) 4-Aminobutanoate <=> Succinate semialdehyde. 4-Aminobutanoate + Pyruvate <=> Succinate semialdehyde + L-Alanine (R10178, EC 2.6.1.96). Catalysed by 4-aminobutyrate---pyruvate transaminase: 122600774, 122603134.
3) Succinate semialdehyde <=> Succinate. Succinate semialdehyde + NAD+ + H2O <=> Succinate + NADH + H+ (R00713, EC 1.2.1.24). Catalysed by succinate-semialdehyde dehydrogenase, mitochondrial: 122591200.

Ethylene biosynthesis, methionine => ethylene (module M00368, complete in this genome)
1) L-Methionine <=> S-Adenosyl-L-methionine. Reaction R00177 (122578533, 122581009, 122602749, 122604750, 122610094), as in step 1 of module M00034.
2) S-Adenosyl-L-methionine <=> 1-Aminocyclopropane-1-carboxylate. S-Adenosyl-L-methionine <=> 1-Aminocyclopropane-1-carboxylate + 5'-Methylthioadenosine (R00179, EC 4.4.1.14). Catalysed by 1-aminocyclopropane-1-carboxylate synthase: 122578887, 122589291, 122593791, 122597705, 122603513; 1-aminocyclopropane-1-carboxylate synthase 1/2/6: 122579855, 122596038, 122602635.
3) 1-Aminocyclopropane-1-carboxylate <=> Ethylene. 1-Aminocyclopropane-1-carboxylate + Ascorbate + Oxygen <=> Ethylene + Cyanide ion + Dehydroascorbate + CO2 + 2 H2O (R07214, EC 1.14.17.4). Catalysed by aminocyclopropanecarboxylate oxidase: 122578935, 122578936, 122596311, 122600660, 122602130, 122609861.

C10-C20 isoprenoid biosynthesis, bacteria (module M00364, complete in this genome)
1) Dimethylallyl diphosphate + Isopentenyl diphosphate <=> Geranyl diphosphate. Dimethylallyl diphosphate + Isopentenyl diphosphate <=> Diphosphate + Geranyl diphosphate (R01658, EC 2.5.1.1). Catalysed by farnesyl diphosphate synthase: 122579947, 122590822, 122591079, 122606541, 122606571; geranylgeranyl diphosphate synthase, type II: 122578446, 122580343, 122594322, 122596295, 122600060, 122609829; geranyl diphosphate synthase: 122600287.
2) Geranyl diphosphate + Isopentenyl diphosphate <=> trans,trans-Farnesyl diphosphate. Geranyl diphosphate + Isopentenyl diphosphate <=> Diphosphate + trans,trans-Farnesyl diphosphate (R02003, EC 2.5.1.10). Catalysed by farnesyl diphosphate synthase: 122579947, 122590822, 122591079, 122606541, 122606571; geranylgeranyl diphosphate synthase, type II: 122578446, 122580343, 122594322, 122596295, 122600060, 122609829.
3) trans,trans-Farnesyl diphosphate + Isopentenyl diphosphate <=> Geranylgeranyl diphosphate. trans,trans-Farnesyl diphosphate + Isopentenyl diphosphate <=> Diphosphate + Geranylgeranyl diphosphate (R02061, EC 2.5.1.29). Catalysed by geranylgeranyl diphosphate synthase, type II: 122578446, 122580343, 122594322, 122596295, 122600060, 122609829.

Inositol phosphate metabolism, Ins(1,3,4)P3 => phytate (module M00132, complete in this genome)
1) 1D-myo-Inositol 1,3,4-trisphosphate <=> 1D-myo-Inositol 1,3,4,6-tetrakisphosphate. ATP + 1D-myo-Inositol 1,3,4-trisphosphate <=> ADP + 1D-myo-Inositol 1,3,4,6-tetrakisphosphate (R03429, EC 2.7.1.159). Catalysed by inositol-1,3,4-trisphosphate 5/6-kinase / inositol-tetrakisphosphate 1-kinase: 122582408, 122597270, 122597272, 122600009, 122607473; inositol-1,3,4-trisphosphate 5/6-kinase: 122588983.
2) 1D-myo-Inositol 1,3,4,6-tetrakisphosphate <=> 1D-myo-Inositol 1,3,4,5,6-pentakisphosphate. ATP + 1D-myo-Inositol 1,3,4,6-tetrakisphosphate <=> ADP + 1D-myo-Inositol 1,3,4,5,6-pentakisphosphate (R03478, EC 2.7.1.140). Catalysed by inositol-polyphosphate multikinase: 122588951, 122607417.
3) 1D-myo-Inositol 1,3,4,5,6-pentakisphosphate <=> Phytic acid. Phytic acid + ADP <=> 1D-myo-Inositol 1,3,4,5,6-pentakisphosphate + ATP (R05202, EC 2.7.1.158). Catalysed by inositol-pentakisphosphate 2-kinase: 122579302, 122585126.

Flavonoid biosynthesis, naringenin => pelargonidin (module M00138, complete in this genome)
1) Naringenin <=> Dihydrokaempferol. Naringenin + 2-Oxoglutarate + Oxygen <=> Dihydrokaempferol + Succinate + CO2 (R02444, EC 1.14.11.9). Catalysed by naringenin 3-dioxygenase: 122610074.
2) Dihydrokaempferol <=> cis-3,4-Leucopelargonidin. cis-3,4-Leucopelargonidin + NADP+ <=> Dihydrokaempferol + NADPH + H+ (R03123, EC 1.1.1.219). Catalysed by bifunctional dihydroflavonol 4-reductase/flavanone 4-reductase: 122602690.
3) cis-3,4-Leucopelargonidin <=> Pelargonidin. cis-3,4-Leucopelargonidin + 2-Oxoglutarate + Oxygen <=> Pelargonidin + Succinate + CO2 + 2 H2O (R04276, EC 1.14.20.4). Catalysed by anthocyanidin synthase: 122599614.

Proline biosynthesis, glutamate => proline (module M00015, complete in this genome)
1) L-Glutamate <=> L-Glutamyl 5-phosphate. ATP + L-Glutamate <=> ADP + L-Glutamyl 5-phosphate (R00239, EC 2.7.2.11). Catalysed by delta-1-pyrroline-5-carboxylate synthetase: 122591091, 122601104, 122603212.
2) L-Glutamyl 5-phosphate <=> L-Glutamate 5-semialdehyde. L-Glutamate 5-semialdehyde + Orthophosphate + NADP+ <=> L-Glutamyl 5-phosphate + NADPH + H+ (R03313, EC 1.2.1.41). Catalysed by delta-1-pyrroline-5-carboxylate synthetase: 122591091, 122601104, 122603212.
3) L-Glutamate 5-semialdehyde <=> (S)-1-Pyrroline-5-carboxylate. L-Glutamate 5-semialdehyde <=> (S)-1-Pyrroline-5-carboxylate + H2O (R03314). Non-enzymatic.
4) (S)-1-Pyrroline-5-carboxylate <=> L-Proline. Reaction R01251 (122588549), as in step 3 of module M00972.

Acylglycerol degradation (module M00098, complete in this genome)
1) Triacylglycerol <=> 1,2-Diacyl-sn-glycerol. Triacylglycerol + H2O <=> 1,2-Diacyl-sn-glycerol + Fatty acid (R02250, EC 3.1.1.3). Catalysed by TAG lipase / steryl ester hydrolase / phospholipase A2 / LPA acyltransferase: 122582236, 122594377.
2) 1,2-Diacyl-sn-glycerol <=> 1-Acylglycerol. 1,2-Diacyl-sn-glycerol + H2O <=> 1-Acylglycerol + Fatty acid (R02687, EC 3.1.1.3). Catalysed by TAG lipase / steryl ester hydrolase / phospholipase A2 / LPA acyltransferase: 122582236, 122594377.
3) 1-Acylglycerol <=> Glycerol. 1-Acylglycerol + H2O <=> Glycerol + Fatty acid (R01351, EC 3.1.1.23). Catalysed by acylglycerol lipase: 122596175, 122598364.

Betaine biosynthesis, choline => betaine (module M00555, complete in this genome)
1) Choline <=> Betaine aldehyde. Choline + Oxygen + 2 Reduced ferredoxin + 2 H+ <=> Betaine aldehyde + 2 H2O + 2 Oxidized ferredoxin (R07409, EC 1.14.15.7). Catalysed by choline monooxygenase: 122591352.
2) Betaine aldehyde <=> Betaine. Betaine aldehyde + NAD+ + H2O <=> Betaine + NADH + 2 H+ (R02565, EC 1.2.1.8). Catalysed by betaine-aldehyde dehydrogenase: 122586528; aldehyde dehydrogenase family 7 member A1: 122595135. Alternatively: Betaine aldehyde + NADP+ + H2O <=> Betaine + NADPH + 2 H+ (R02566, EC 1.2.1.8). Catalysed by betaine-aldehyde dehydrogenase: 122586528; aldehyde dehydrogenase family 7 member A1: 122595135.

Assimilatory nitrate reduction, nitrate => ammonia (module M00531, complete in this genome)
1) Nitrate <=> Nitrite. Nitrite + NAD+ + H2O <=> Nitrate + NADH + H+ (R00794, EC 1.7.1.1, 1.7.1.2). Catalysed by nitrate reductase (NAD(P)H): 122588863. Alternatively: Nitrite + NADP+ + H2O <=> Nitrate + NADPH + H+ (R00796, EC 1.7.1.2, 1.7.1.3). Catalysed by nitrate reductase (NAD(P)H): 122588863.
2) Nitrite <=> Ammonia. Ammonia + 2 H2O + 6 Oxidized ferredoxin <=> Nitrite + 6 Reduced ferredoxin + 6 H+ (R00790, EC 1.7.7.1). Catalysed by ferredoxin-nitrite reductase: 122590932.
